Automatically generated model for Zebrafish-Muscle-dko - Zebrafish-Muscle-dko (SimonLammmm/ad-pd-retinoid): Glycerophospholipid metabolism
Organism: an organism or community that the file does not name
41 reactions.
The model file names no subsystems; reactions are grouped by the subsystem or pathway that their identifiers have in BiGG, VMH, KEGG or MetaCyc, so a group may be only a fragment of its pathway.

1. Phosphatidylcholine phosphatidohydrolase [Golgi membrane], EC 3.1.4.4
   H2O [cytoplasm] + Phosphatidylcholine [Golgi apparatus lumen] → Choline [cytoplasm] + Phosphatidate [Golgi apparatus lumen]

2. ATP:choline phosphotransferase [cytosol], EC 2.7.1.32
   ATP + Choline → ADP + Choline phosphate C5H13NO4P  (cytoplasm)

3. CTP:choline-phosphate cytidylyltransferase [cytosol], EC 2.7.7.15
   CTP + Choline phosphate C5H13NO4P → Diphosphate + CDPcholine C14H25N4O11P2  (cytoplasm)

4. CDP-choline:1,2-diacyl-sn-glycerol cholinephosphotransferase [endoplasmic reticulum membrane], EC 2.7.8.2
   Diacylglycerol + CDPcholine C14H25N4O11P2 → CMP + Phosphatidylcholine  (cytoplasm)

5. Phosphatidylcholine phosphatidohydrolase [cytosol], EC 3.1.4.4
   H2O + Phosphatidylcholine → Choline + Phosphatidate  (cytoplasm)

6. CTP:phosphatidate cytidyltransferase [endoplasmic reticulum membrane], EC 2.7.7.41
   CTP [cytoplasm] + Phosphatidate [cytoplasm] → Diphosphate [cytoplasm] + CDP-1,2-diacylglycerol [membrane]

7. CDP-diacylglycerol:myo-inositol 3-phosphatidyltransferase [Golgi membrane], EC 2.7.8.11
   Myo-Inositol [cytoplasm] + CDP-1,2-diacylglycerol [membrane] → CMP [cytoplasm] + 1-Phosphatidyl-D-myo-inositol [membrane]

8. CDP-diacylglycerol:phosphatidylglycerol 3-phosphatidyltransferase [mitochondrial inner membrane]
   CDP-1,2-diacylglycerol [membrane] + Phosphatidylglycerol [cytoplasm] ⇌ CMP [cytoplasm] + Cardiolipin [membrane]

9. [mitochondrial inner membrane]
   2 Phosphatidylglycerol [cytoplasm] ⇌ Glycerol [cytoplasm] + Cardiolipin [membrane]

10. Phosphatidylcholine 2-acylhydrolase [cytosol], EC 3.1.1.4
   H2O [cytoplasm] + Phosphatidylcholine [cytoplasm] → Fatty acid [cytoplasm] + 2-Lysolecithin [membrane]

11. Acyl-CoA:1-acyl-sn-glycero-3-phosphocholine O-acyltransferase [endoplasmic reticulum membrane], EC 2.3.1.23
   Acyl-CoA [cytoplasm] + 2-Lysolecithin [membrane] → CoA [cytoplasm] + Phosphatidylcholine [endoplasmic reticulum membrane]

12. 1-Acyl-sn-glycero-3-phosphocholine acylhydrolase [endoplasmic reticulum membrane], EC 3.1.1.5
   H2O [cytoplasm] + 2-Lysolecithin [membrane] → Fatty acid [cytoplasm] + Sn-Glycero-3-phosphocholine [cytoplasm]

13. 1-Acyl-sn-glycero-3-phosphoethanolamine aldehydohydrolase [endoplasmic reticulum membrane], EC 3.1.1.5
   H2O [cytoplasm] + 1-Acyl-sn-glycero-3-phosphoethanolamine [membrane] ⇌ Fatty acid [cytoplasm] + Sn-Glycero-3-phosphoethanolamine [cytoplasm]

14. 1-Acyl-sn-glycero-3-phosphoethanolamine aldehydohydrolase [plasma membrane], EC 3.1.1.5
   H2O [cytoplasm] + 1-Acyl-sn-glycero-3-phosphoethanolamine [membrane] ⇌ Fatty acid [cytoplasm] + Sn-Glycero-3-phosphoethanolamine [cytoplasm]

15. L-2-Lysophosphatidylethanolamine aldehydohydrolase [endoplasmic reticulum membrane], EC 3.1.1.5
   H2O + 2-Acyl-sn-glycero-3-phosphoethanolamine ⇌ Fatty acid + Sn-Glycero-3-phosphoethanolamine  (cytoplasm)

16. L-2-Lysophosphatidylethanolamine aldehydohydrolase [plasma membrane], EC 3.1.1.5
   H2O + 2-Acyl-sn-glycero-3-phosphoethanolamine ⇌ Fatty acid + Sn-Glycero-3-phosphoethanolamine  (cytoplasm)

17. Glycerophosphodiester phosphodiesterase  [cytosol], EC 3.1.4.46
   H2O + Sn-Glycero-3-phosphocholine → H+ + Glycerol 3-phosphate + Choline  (cytoplasm)

18. sn-Glycerol-3-phosphate:NAD+ 2-oxidoreductase [cytosol], EC 1.1.1.8
   NAD+ + Glycerol 3-phosphate ⇌ NADH + H+ + Dihydroxyacetone phosphate  (cytoplasm)

19. 1-Acyl-sn-glycero-3-phosphocholine acylhydrolase [plasma membrane], EC 3.1.1.5
   H2O [cytoplasm] + 2-Lysolecithin [membrane] → Fatty acid [cytoplasm] + Sn-Glycero-3-phosphocholine [cytoplasm]

20. phosphatidylserine synthase 1 [plasma membrane]
   L-Serine [cytoplasm] + Phosphatidylcholine [cytoplasm] → Choline [cytoplasm] + Phosphatidylserine [membrane]

21. Phosphocholine phosphohydrolase [cytosol], EC 3.1.3.75
   H2O + Choline phosphate C5H13NO4P → Phosphate + Choline  (cytoplasm)

22. Phosphatidylcholine 2-acylhydrolase [extracellular], EC 3.1.1.4
   H2O [extracellular space] + Phosphatidylcholine [extracellular space] → 2-Lysolecithin [membrane] + R total [extracellular space]

23. Phosphatidylethanolamine phosphatidohydrolase [Golgi membrane], EC 3.1.4.4
   H2O [cytoplasm] + Phosphatidylethanolamine [Golgi apparatus lumen] → Ethanolamine [cytoplasm] + Phosphatidate [Golgi apparatus lumen]

24. ATP:ethanolamine O-phosphotransferase [cytosol], EC 2.7.1.82
   ATP + Ethanolamine → ADP + Ethanolamine phosphate C2H7NO4P  (cytoplasm)

25. CTP:ethanolamine-phosphate cytidylyltransferase [cytosol], EC 2.7.7.14
   CTP + Ethanolamine phosphate C2H7NO4P → Diphosphate + CDPethanolamine C11H19N4O11P2  (cytoplasm)

26. CDPethanolamine:1,2-diacylglycerol ethanolaminephosphotransferase [endoplasmic reticulum membrane], EC 2.7.8.1
   Diacylglycerol [cytoplasm] + CDPethanolamine C11H19N4O11P2 [cytoplasm] → CMP [cytoplasm] + Phosphatidylethanolamine [endoplasmic reticulum membrane]

27. CDPethanolamine:1,2-diacylglycerol ethanolaminephosphotransferase [plasma membrane], EC 2.7.8.1
   Diacylglycerol + CDPethanolamine C11H19N4O11P2 → CMP + Phosphatidylethanolamine  (cytoplasm)

28. Phosphatidylethanolamine phosphatidohydrolase [cytosol], EC 3.1.4.4
   H2O + Phosphatidylethanolamine → Ethanolamine + Phosphatidate  (cytoplasm)

29. Phosphatidylethanolamine 2-acylhydrolase [cytosol], EC 3.1.1.4
   H2O [cytoplasm] + Phosphatidylethanolamine [cytoplasm] → Fatty acid [cytoplasm] + 1-Acyl-sn-glycero-3-phosphoethanolamine [membrane]

30. Acyl-CoA:1-acyl-sn-glycero-3-phosphoethanolamine O-acyltransferase [endoplasmic reticulum membrane], EC 2.3.1.23, 2.3.1.51
   Acyl-CoA [cytoplasm] + 1-Acyl-sn-glycero-3-phosphoethanolamine [membrane] → CoA [cytoplasm] + Phosphatidylethanolamine [endoplasmic reticulum membrane]

31. phosphatidyl serine synthase family protein [plasma membrane]
   L-Serine [cytoplasm] + Phosphatidylethanolamine [cytoplasm] → Ethanolamine [cytoplasm] + Phosphatidylserine [membrane]

32. Phosphoethanolamine phosphohydrolase [cytosol], EC 3.1.3.75
   H2O + Ethanolamine phosphate C2H7NO4P → Phosphate + Ethanolamine  (cytoplasm)

33. Phosphatidylethanolamine 2-acylhydrolase [extracellular], EC 3.1.1.4
   H2O [extracellular space] + Phosphatidylethanolamine [extracellular space] → 1-Acyl-sn-glycero-3-phosphoethanolamine [membrane] + R total [extracellular space]

34. Phosphatidyl-L-serine carboxy-lyase [mitochondrial inner membrane], EC 4.1.1.65
   Phosphatidylserine [mitochondrial inner membrane] → CO2 [mitochondrial matrix] + Phosphatidylethanolamine [mitochondrial matrix]

35. S-Adenosyl-L-methionine:phosphatidylethanolamine N-methyltransferase [mitochondrial inner membrane], EC 2.1.1.17
   S-Adenosyl-L-methionine + Phosphatidylethanolamine ⇌ S-Adenosyl-L-homocysteine + Phosphatidylcholine  (mitochondrial matrix)

36. Phosphatidylcholine phosphatidohydrolase [plasma membrane], EC 3.1.4.4
   H2O + Phosphatidylcholine → Choline + Phosphatidate  (mitochondrial matrix)

37. CTP:phosphatidate cytidyltransferase [mitochondrial inner membrane], EC 2.7.7.41
   CTP [mitochondrial matrix] + Phosphatidate [mitochondrial matrix] → Diphosphate [mitochondrial matrix] + CDP-1,2-diacylglycerol [membrane]

38. 2-Acyl-sn-glycero-3-phosphocholine acylhydrolase [endoplasmic reticulum membrane], EC 3.1.1.5
   H2O [cytoplasm] + 1-Lysophosphatidylcholine [membrane] → Fatty acid [cytoplasm] + Sn-Glycero-3-phosphocholine [cytoplasm]

39. 2-Acyl-sn-glycero-3-phosphocholine acylhydrolase [plasma membrane], EC 3.1.1.5
   H2O [cytoplasm] + 1-Lysophosphatidylcholine [membrane] → Fatty acid [cytoplasm] + Sn-Glycero-3-phosphocholine [cytoplasm]

40. 1-Alkyl-2-acetyl-sn-glycero-3-phosphocholine acetohydrolase [cytosol], EC 3.1.1.47
   H2O [cytoplasm] + 1-alkyl 2-acteylglycerol 3-phosphocholine, Platelet-activating factor [cytoplasm] → Acetate [cytoplasm] + 1-Alkyl-sn-glycero-3-phosphocholine [membrane]

41. Acetyl-CoA:1-alkyl-sn-glycero-3-phosphocholine 2-O-acetyltransferase [endoplasmic reticulum membrane], EC 2.3.1.23, 2.3.1.67
   Acetyl-CoA [cytoplasm] + 1-Alkyl-sn-glycero-3-phosphocholine [membrane] → CoA [cytoplasm] + 1-alkyl 2-acteylglycerol 3-phosphocholine, Platelet-activating factor [membrane]